D-galactose detoxification in Diaphorobacter nitroreducens
Subsystem of Diaphorobacter-nitroreducens (paromita98/RECONSTRUCTION-OF-GENOME-SCALE-METABOLIC-MODEL), a genome-scale metabolic model of Diaphorobacter nitroreducens. It holds 3 reactions and 1 gene.

- UDP-glucose <=> UDP-galactose in the cytosol. UDPglucose 4-epimerase (EC 5.1.3.2), encoded by NZ_CP016278_1_2403929_2402934.
- UDP-N-acetylglucosamine <=> UDP-N-acetyl-D-galactosamine in the cytosol. UDP-N-acetyl-D-glucosamine 4-epimerase (EC 5.1.3.2), encoded by NZ_CP016278_1_2403929_2402934.
- dTDPglucose <=> dTDP-galactose in the cytosol. dTDPglucose 4-epimerase (EC 5.1.3.2), encoded by NZ_CP016278_1_2403929_2402934.